Path2Models BMID000000141451: Ubiquinone and other terpenoid-quinone biosynthesis
Organism: Bradyrhizobium japonicum USDA 6
19 reactions and 15 genes.
The model assigns no subsystems; reactions are grouped by the KEGG pathway of their KEGG reaction, so a group may be only a fragment of its pathway. Arrows are two-way because the pipeline did not curate directions.

reaction | equation | compartment | EC | gene rule | PMID
MNXR3953_i: S-adenosyl-L-methionine:3-(all-trans-octaprenyl)benzene-1,2-diol 2-O-methyltransferase | H(+) + 2-methoxy-6-(all-trans-octaprenyl)phenol + S-adenosyl-L-homocysteine <-> S-adenosyl-L-methionine + 3-(all-trans-octaprenyl)benzene-1,2-diol | intracellular | 2.1.1.222, 2.1.1.64 | BJ6T_02250 | -
MNXR15867_i: R04987 | 3-(all-trans-octaprenyl)benzene-1,2-diol + H2O + NADP(+) <-> H(+) + 2-octaprenylphenol + dioxygen + NADPH | intracellular | 1.14.13.- | BJ6T_07600 | -
MNXR3978_i: 3-octaprenyl-4-hydroxybenzoate carboxy-lyase | H(+) + 4-hydroxy-3-octaprenylbenzoate <-> CO(2) + 2-octaprenylphenol | intracellular | 4.1.1.- | BJ6T_62000 | -
MNXR59754_i: 4-hydroxy-3-polyprenylbenzoate carboxy-lyase | H(+) + 4-Hydroxy-3-polyprenylbenzoate <-> CO(2) + 2-Polyprenylphenol | intracellular | 4.1.1.- | BJ6T_62000 | -
MNXR18370_i: 2-polyprenylphenol,NADPH:oxygen oxidoreductase (6-hydroxylating) | H2O + NADP(+) + 2-Polyprenyl-6-hydroxyphenol <-> H(+) + dioxygen + 2-Polyprenylphenol + NADPH | intracellular | - | BJ6T_07600 | -
MNXR120_i: 4-Hydroxyphenylpyruvate:oxygen oxidoreductase (hydroxylating,decarboxylating) | CO(2) + homogentisate <-> 3-(4-hydroxyphenyl)pyruvate + dioxygen | intracellular | 1.13.11.27 | BJ6T_02990 or BJ6T_10790 | -
MNXR32524_i: L-tyrosine:2-oxoglutarate aminotransferase | 2-oxoglutarate + L-tyrosine zwitterion <-> 3-(4-hydroxyphenyl)pyruvate + L-glutamate | intracellular | 2.6.1.1, 2.6.1.5, 2.6.1.57, 2.6.1.9 | BJ6T_18880 or BJ6T_25950 or BJ6T_15010 | -
MNXR18374_i: R08773 | H2O + 2-Polyprenyl-6-methoxy-1,4-benzoquinone <-> dioxygen + 2-Polyprenyl-6-methoxyphenol | intracellular | 1.14.13.- | BJ6T_05730 or BJ6T_50970 | -
MNXR18371_i: S-adenosyl-L-methionine:3-polyprenylcatechol 1-O-methyltransferase | H(+) + S-adenosyl-L-homocysteine + 2-Polyprenyl-6-methoxyphenol <-> S-adenosyl-L-methionine + 2-Polyprenyl-6-hydroxyphenol | intracellular | 2.1.1.222 | BJ6T_02250 | -
MNXR60921_i: R08781 | S-adenosyl-L-homocysteine + Ubiquinone <-> S-adenosyl-L-methionine + 2-Polyprenyl-3-methyl-5-hydroxy-6-methoxy-1,4-benzoquinone | intracellular | 2.1.1.114, 2.1.1.64 | BJ6T_02250 | -
MNXR59897_i: R05614 | H(+) + S-adenosyl-L-homocysteine + Ubiquinone-8 <-> S-adenosyl-L-methionine + 5-hydroxy-6-methoxy-3-methyl-2-octaprenyl-1,4-benzoquinone | intracellular | 2.1.1.64 | BJ6T_02250 | -
MNXR60302_i: R06859 | H(+) + Phylloquinone + S-adenosyl-L-homocysteine <-> S-adenosyl-L-methionine + demethylphylloquinone | intracellular | 2.1.1.163 | BJ6T_07610 | -
MNXR59755_i: S-adenosyl-L-methione:demethylmenaquinone methyltransferase | H(+) + S-adenosyl-L-homocysteine + Menaquinone <-> S-adenosyl-L-methionine + 2-Demethylmenaquinone | intracellular | 2.1.1.163 | BJ6T_07610 | -
MNXR60917_i: R08774 | S-adenosyl-L-homocysteine + 2-Polyprenyl-3-methyl-6-methoxy-1,4-benzoquinone <-> S-adenosyl-L-methionine + 2-Polyprenyl-6-methoxy-1,4-benzoquinone | intracellular | 2.1.1.201 | BJ6T_07610 | -
MNXR56039_i: methyltransferase | H(+) + S-adenosyl-L-homocysteine + 2-Octaprenyl-3-methyl-6-methoxy-1,4-benzoquinone <-> S-adenosyl-L-methionine + 6-methoxy-2-octaprenyl-1,4-benzoquinone | intracellular | 2.1.1.163, 2.1.1.201 | BJ6T_07610 | -
MNXR36135_i: R04989 | 2-methoxy-6-(all-trans-octaprenyl)phenol + dioxygen + NADPH <-> 6-methoxy-2-octaprenyl-1,4-benzoquinone + H2O + NADP(+) | intracellular | 1.14.13.- | BJ6T_05730 or BJ6T_50970 | -
MNXR232_i: 4-Hydroxybenzoyl-CoA hydrolase | H2O + 4-hydroxybenzoyl-CoA(4-) <-> H(+) + CoA + 4-hydroxybenzoate | intracellular | 3.1.2.23 | BJ6T_62370 or BJ6T_84700 or BJ6T_11070 | -
MNXR59756_i: Polyisopentenylpyrolinate:4-hydroxybenzoate nonaprenyltransferase | H(+) + diphosphate(3-) + 4-Hydroxy-3-polyprenylbenzoate <-> 4-hydroxybenzoate + all-trans-Polyprenyl diphosphate | intracellular | 2.5.1.-, 2.5.1.39 | BJ6T_17730 | -
MNXR55621_i: all-trans-octaprenyl-diphosphate:4-hydroxybenzoate 3-octaprenyltransferase | 4-hydroxybenzoate + all-trans-Octaprenyl diphosphate <-> diphosphate(3-) + 4-hydroxy-3-octaprenylbenzoate | intracellular | 2.5.1.-, 2.5.1.39 | BJ6T_17730 | -